# Cysteine and methionine metabolism - Cobetia sp. 4B
KEGG pathway cobb00270
Organism: Cobetia sp. 4B (Prokaryotes > Bacteria > other Gammaproteobacteria > Cobetia)
Projected from a reference pathway through KEGG orthologs, so not all of it need apply to this organism.
Class: Metabolism > Amino acid metabolism

Cysteine and methionine are sulfur-containing amino acids. Cysteine is synthesized from serine through different pathways in different organism groups. In bacteria and plants, cysteine is converted from serine (via acetylserine) by transfer of hydrogen sulfide. In animals, methionine-derived homocysteine is used as sulfur source and its condensation product with serine (cystathionine) is converted to cysteine. Cysteine is metabolized to pyruvate in multiple routes. Methionine is an essential amino acid, which animals cannot synthesize. In bacteria and plants, methionine is synthesized from aspartate. S-Adenosylmethionine (SAM), synthesized from methionine and ATP, is a methyl group donor in many important transfer reactions including DNA methylation for regulation of gene expression. SAM may also be used to regenerate methionine in the methionine salvage pathway.

Cysteine biosynthesis, serine => cysteine (module M00021, complete in this genome)
Step 1: L-Serine <=> O-Acetyl-L-serine. L-Serine + Acetyl-CoA <=> O-Acetyl-L-serine + CoA (R00586, EC 2.3.1.30). Catalysed by serine O-acetyltransferase: cysE (H2O77_14850).
Step 2: O-Acetyl-L-serine + Hydrogen sulfide => L-Cysteine. O-Acetyl-L-serine + Hydrogen sulfide <=> L-Cysteine + Acetate (R00897, EC 2.5.1.47). Catalysed by cysteine synthase: cysK (H2O77_02685).

Methionine salvage pathway (module M00034, partly present)
Step 1: L-Methionine => S-Adenosyl-L-methionine. Orthophosphate + Diphosphate + S-Adenosyl-L-methionine <=> ATP + L-Methionine + H2O (R00177, EC 2.5.1.6). Catalysed by S-adenosylmethionine synthetase: H2O77_17215.
Step 2: S-Adenosyl-L-methionine => S-Adenosylmethioninamine. S-Adenosyl-L-methionine + H+ <=> S-Adenosylmethioninamine + CO2 (R00178, EC 4.1.1.50). Catalysed by S-adenosylmethionine decarboxylase: speD (H2O77_15480).
Step 3: S-Adenosylmethioninamine => 5'-Methylthioadenosine. S-Adenosylmethioninamine + Putrescine <=> 5'-Methylthioadenosine + Spermidine (R01920, EC 2.5.1.16). Catalysed by spermidine synthase: speE (H2O77_00280).
Step 4: 5'-Methylthioadenosine => 5-Methylthio-D-ribose. 5'-Methylthioadenosine + H2O <=> Adenine + 5-Methylthio-D-ribose (R01401, EC 3.2.2.9). Catalysed by adenosylhomocysteine nucleosidase: mtnN (H2O77_12730).
Step 5: 5-Methylthio-D-ribose => S-Methyl-5-thio-D-ribose 1-phosphate. ATP + 5-Methylthio-D-ribose <=> ADP + S-Methyl-5-thio-D-ribose 1-phosphate (R04143, EC 2.7.1.100). Catalysed by 5-methylthioribose kinase: mtnK (H2O77_09950).
Alternative to steps 4-5: 5'-Methylthioadenosine => S-Methyl-5-thio-D-ribose 1-phosphate. 5'-Methylthioadenosine + Orthophosphate <=> Adenine + S-Methyl-5-thio-D-ribose 1-phosphate (R01402, EC 2.4.2.28). Catalysed by purine-nucleoside/S-methyl-5'-thioadenosine phosphorylase / adenosine deaminase: pgeF (H2O77_16565).
Step 6: S-Methyl-5-thio-D-ribose 1-phosphate <=> S-Methyl-5-thio-D-ribulose 1-phosphate (R04420, EC 5.3.1.23). Catalysed by methylthioribose-1-phosphate isomerase: mtnA (H2O77_08860).
Step 7: S-Methyl-5-thio-D-ribulose 1-phosphate => 2,3-Diketo-5-methylthiopentyl-1-phosphate. S-Methyl-5-thio-D-ribulose 1-phosphate <=> 2,3-Diketo-5-methylthiopentyl-1-phosphate + H2O (R07392, EC 4.2.1.109). Catalysed by methylthioribulose-1-phosphate dehydratase: H2O77_15160.
Step 8: 2,3-Diketo-5-methylthiopentyl-1-phosphate => 2-Hydroxy-3-keto-5-methylthiopentenyl-1-phosphate. Reaction R07393. No gene is listed for this step.
Step 9: 2-Hydroxy-3-keto-5-methylthiopentenyl-1-phosphate => 1,2-Dihydroxy-5-(methylthio)pent-1-en-3-one. Reaction R07394. No gene is listed for this step.
Alternative to steps 8-9: 2,3-Diketo-5-methylthiopentyl-1-phosphate => 1,2-Dihydroxy-5-(methylthio)pent-1-en-3-one. 2,3-Diketo-5-methylthiopentyl-1-phosphate + H2O <=> 1,2-Dihydroxy-5-(methylthio)pent-1-en-3-one + Orthophosphate (R07395, EC 3.1.3.77). Catalysed by enolase-phosphatase E1: mtnC (H2O77_15150).
Step 10: 1,2-Dihydroxy-5-(methylthio)pent-1-en-3-one => 4-Methylthio-2-oxobutanoic acid. 1,2-Dihydroxy-5-(methylthio)pent-1-en-3-one + Oxygen <=> 4-Methylthio-2-oxobutanoic acid + Formate (R07364, EC 1.13.11.54). Catalysed by 1,2-dihydroxy-3-keto-5-methylthiopentene dioxygenase: H2O77_15155.
Step 11: 4-Methylthio-2-oxobutanoic acid => L-Methionine. Reaction R07396 or R12507. No gene is listed for this step.

Methionine biosynthesis, aspartate => homoserine => methionine (module M00017, partly present)
Step 1: L-Aspartate => 4-Phospho-L-aspartate. ATP + L-Aspartate <=> ADP + 4-Phospho-L-aspartate (R00480, EC 2.7.2.4). Catalysed by aspartate kinase: H2O77_15660.
Step 2: 4-Phospho-L-aspartate => L-Aspartate 4-semialdehyde. L-Aspartate 4-semialdehyde + Orthophosphate + NADP+ <=> 4-Phospho-L-aspartate + NADPH + H+ (R02291, EC 1.2.1.11). Catalysed by aspartate-semialdehyde dehydrogenase: asd (H2O77_05070).
Step 3: L-Aspartate 4-semialdehyde <=> L-Homoserine. L-Homoserine + NAD+ <=> L-Aspartate 4-semialdehyde + NADH + H+ (R01773, EC 1.1.1.3). Catalysed by homoserine dehydrogenase: H2O77_16285. Alternatively: L-Homoserine + NADP+ <=> L-Aspartate 4-semialdehyde + NADPH + H+ (R01775, EC 1.1.1.3). Catalysed by homoserine dehydrogenase: H2O77_16285.
Step 4: L-Homoserine <=> O-Succinyl-L-homoserine. Succinyl-CoA + L-Homoserine <=> CoA + O-Succinyl-L-homoserine (R01777, EC 2.3.1.46). Catalysed by homoserine O-acetyltransferase/O-succinyltransferase: H2O77_00855.
Step 5: O-Succinyl-L-homoserine => L-Cystathionine. Reaction R03260. No gene is listed for this step.
Step 6: From the product of step 3: L-Homoserine => O-Phospho-L-homoserine. Reaction R01771. No gene is listed for this step.
Step 7: O-Phospho-L-homoserine => L-Cystathionine. Reaction R13363. No gene is listed for this step.
Step 8: L-Cystathionine => L-Homocysteine. L-Cystathionine + H2O <=> L-Homocysteine + Ammonia + Pyruvate (R01286, EC 4.4.1.13). Catalysed by cysteine-S-conjugate beta-lyase: H2O77_16415.
Step 9: L-Homocysteine => L-Methionine. 5-Methyltetrahydrofolate + L-Homocysteine <=> Tetrahydrofolate + L-Methionine (R00946, EC 2.1.1.13). Catalysed by 5-methyltetrahydrofolate--homocysteine methyltransferase: metH (H2O77_09095). Alternatively: 5-Methyltetrahydropteroyltri-L-glutamate + L-Homocysteine <=> Tetrahydropteroyltri-L-glutamate + L-Methionine (R04405, EC 2.1.1.14). Catalysed by 5-methyltetrahydropteroyltriglutamate--homocysteine methyltransferase: H2O77_06495.

Cysteine biosynthesis, methionine => cysteine (module M00609, partly present)
Step 1: L-Methionine => S-Adenosyl-L-methionine. Reaction R00177 (H2O77_17215), as in step 1 of module M00034.
Step 2: S-Adenosyl-L-methionine => S-Adenosyl-L-homocysteine. Reaction R10404. No gene is listed for this step.
Step 3: S-Adenosyl-L-homocysteine => S-Ribosyl-L-homocysteine. S-Adenosyl-L-homocysteine + H2O <=> S-Ribosyl-L-homocysteine + Adenine (R00194, EC 3.2.2.9). Catalysed by adenosylhomocysteine nucleosidase: mtnN.
Step 4: S-Ribosyl-L-homocysteine => L-Homocysteine. S-Ribosyl-L-homocysteine <=> (S)-4,5-Dihydroxypentane-2,3-dione + L-Homocysteine (R01291, EC 4.4.1.21). Catalysed by S-ribosylhomocysteine lyase: luxS (H2O77_00030).
Step 5: L-Homocysteine => L-Cystathionine. Reaction R10305. No gene is listed for this step.
Step 6: L-Cystathionine <=> L-Cysteine. Reaction R01001. No gene is listed for this step.

Further reactions
S-Adenosyl-L-methionine => S-Adenosyl-L-homocysteine. S-Adenosyl-L-methionine + DNA cytosine <=> S-Adenosyl-L-homocysteine + 5-Methylcytosine in DNA (R04858, EC 2.1.1.37). Catalysed by DNA (cytosine-5)-methyltransferase 1: H2O77_05190.
Methanethiol => L-Methionine. O-Acetyl-L-homoserine + Methanethiol <=> L-Methionine + Acetate (R00651, EC 2.5.1.49). Catalysed by O-acetylhomoserine (thiol)-lyase: H2O77_09715.
5'-S-Methyl-5'-thioinosine => S-Methyl-5-thio-D-ribose 1-phosphate. 5'-S-Methyl-5'-thioinosine + Orthophosphate <=> Hypoxanthine + S-Methyl-5-thio-D-ribose 1-phosphate (R09668, EC 2.4.2.44). Catalysed by 5'-methylthioinosine phosphorylase: H2O77_04270.
1,2-Dihydroxy-5-(methylthio)pent-1-en-3-one => 3-(Methylthio)propanoate. 1,2-Dihydroxy-5-(methylthio)pent-1-en-3-one + Oxygen <=> 3-(Methylthio)propanoate + Formate + CO (R07363, EC 1.13.11.53). Catalysed by 1,2-dihydroxy-3-keto-5-methylthiopentene dioxygenase: H2O77_15155.
L-Homocysteine => L-Methionine. S-Methyl-L-methionine + L-Homocysteine <=> 2 L-Methionine (R11063, EC 2.1.1.10). Catalysed by homocysteine S-methyltransferase: mmuM (H2O77_09640).
L-Homoserine => O-Acetyl-L-homoserine. Acetyl-CoA + L-Homoserine <=> CoA + O-Acetyl-L-homoserine (R01776, EC 2.3.1.31). Catalysed by homoserine O-acetyltransferase/O-succinyltransferase: H2O77_00855.
O-Acetyl-L-homoserine => L-Homocysteine. O-Acetyl-L-homoserine + Hydrogen sulfide <=> L-Homocysteine + Acetate (R01287, EC 2.5.1.49). Catalysed by O-acetylhomoserine (thiol)-lyase: H2O77_09715.
O-Acetyl-L-homoserine => L-Homocysteine. O-Acetyl-L-homoserine + Thiosulfate + Thioredoxin + H+ <=> L-Homocysteine + Sulfite + Thioredoxin disulfide + Acetate (R02026). Catalysed by O-acetylhomoserine (thiol)-lyase: H2O77_09715.
2-Oxobutanoate <=> (S)-2-Aminobutanoate. (S)-2-Aminobutanoate + 2-Oxoglutarate <=> 2-Oxobutanoate + L-Glutamate (R10991, EC 2.6.1.42). Catalysed by branched-chain amino acid aminotransferase: H2O77_01370.
(S)-2-Aminobutanoate => gamma-L-Glutamyl-L-2-aminobutyrate. ATP + L-Glutamate + (S)-2-Aminobutanoate <=> ADP + Orthophosphate + gamma-L-Glutamyl-L-2-aminobutyrate (R10993, EC 6.3.2.2). Catalysed by glutamate---cysteine ligase: H2O77_13675.
O-Succinyl-L-homoserine => L-Homocysteine. O-Succinyl-L-homoserine + Hydrogen sulfide <=> L-Homocysteine + Succinate (R01288, EC 2.5.1.-). Catalysed by O-succinylhomoserine sulfhydrylase: H2O77_05115.
L-Cysteine <=> Pyruvate. L-Cysteine + H2O <=> Hydrogen sulfide + Pyruvate + Ammonia (R00782, EC 4.4.1.13, 4.4.1.28). Catalysed by cysteine-S-conjugate beta-lyase: H2O77_16415; L-cysteine desulfidase: H2O77_14450.
3-Sulfino-L-alanine => 3-Sulfinylpyruvate. 3-Sulfino-L-alanine + 2-Oxoglutarate <=> 3-Sulfinylpyruvate + L-Glutamate (R02619, EC 2.6.1.1). Catalysed by aspartate aminotransferase: H2O77_12600.
Mercaptopyruvate => Pyruvate. Mercaptopyruvate + Thioredoxin <=> Hydrogen sulfide + Pyruvate + Thioredoxin disulfide (R03105, EC 2.8.1.2). Catalysed by thiosulfate/3-mercaptopyruvate sulfurtransferase: H2O77_04510, H2O77_05540.
L-Cysteine <=> Mercaptopyruvate. L-Cysteine + 2-Oxoglutarate <=> Mercaptopyruvate + Glutamate (R00896, EC 2.6.1.1). Catalysed by aspartate aminotransferase: H2O77_12600.
L-Cysteate <=> 3-Sulfopyruvate. L-Cysteate + 2-Oxoglutarate <=> 3-Sulfopyruvate + L-Glutamate (R02433, EC 2.6.1.1). Catalysed by aspartate aminotransferase: H2O77_12600.
L-Cysteate => HSO3- + Pyruvate. L-Cysteate + H2O <=> Pyruvate + HSO3- + Ammonia (R07634, EC 4.4.1.25). Catalysed by L-cysteate sulfo-lyase: H2O77_07855.
L-Cystine => Thiocysteine. L-Cystine + H2O <=> Pyruvate + Ammonia + Thiocysteine (R02408, EC 4.4.1.13). Catalysed by cysteine-S-conjugate beta-lyase: H2O77_16415.
L-Serine => Dehydroalanine. L-Serine <=> Dehydroalanine + H2O (R00590, EC 4.3.1.17). Catalysed by L-serine dehydratase: H2O77_15370.
O-Phospho-L-serine <=> 3-Phosphonooxypyruvate. O-Phospho-L-serine + 2-Oxoglutarate <=> 3-Phosphonooxypyruvate + L-Glutamate (R04173, EC 2.6.1.52). Catalysed by phosphoserine aminotransferase: serC (H2O77_13740).
3-Phosphonooxypyruvate <=> 3-Phospho-D-glycerate. 3-Phospho-D-glycerate + NAD+ <=> 3-Phosphonooxypyruvate + NADH + H+ (R01513, EC 1.1.1.95). Catalysed by D-3-phosphoglycerate dehydrogenase / 2-oxoglutarate reductase: serA (H2O77_00230), H2O77_11260.
O-Phospho-L-serine => L-Cysteine. O-Phospho-L-serine + Hydrogen sulfide <=> L-Cysteine + Orthophosphate (R07274, EC 2.5.1.47). Catalysed by cysteine synthase: cysK.
O-Acetyl-L-serine => S-Sulfo-L-cysteine. O-Acetyl-L-serine + Thiosulfate <=> S-Sulfo-L-cysteine + Acetate (R03132, EC 2.5.1.144). Catalysed by S-sulfo-L-cysteine synthase (O-acetyl-L-serine-dependent): cysM (H2O77_04655).
L-Methionine S-oxide => L-Methionine. L-Methionine + Thioredoxin disulfide + H2O <=> L-Methionine S-oxide + Thioredoxin (R02025, EC 1.8.4.14). Catalysed by L-methionine (R)-S-oxide reductase: H2O77_12335.
D-Cysteate + H2O <=> Pyruvate + HSO3- + Ammonia (R13759). Catalysed by L-cysteate sulfo-lyase: H2O77_07855.

Modules complete in this genome
Cysteine biosynthesis, serine => cysteine (M00021)
